Terpenoid backbone biosynthesis in Acinetobacter baumannii AB 909 05
Subsystem of AGORA2 Acinetobacter baumannii AB 909 05, a genome-scale metabolic model of Acinetobacter baumannii AB 909 05, version 2.01. It holds 14 reactions and 8 genes.

reaction | equation | compartment | EC | gene rule | PMID
1-deoxy-D-xylulose 5-phosphate synthase | Glyceraldehyde 3-phosphate + H+ + Pyruvate -> CO2 + 1-deoxy-D-xylulose 5-phosphate | cytosol | 4.1.3.37 | 1221271.3.312.peg | -
1-deoxy-D-xylulose reductoisomerase, reversible | 1-deoxy-D-xylulose 5-phosphate + H+ + NADPH <-> 2-C-methyl-D-erythritol 4-phosphate + NADP+ | cytosol | 1.1.1.267 | B767_RS0106960 | -
2-C-methyl-D-erythritol 4-phosphate cytidylyltransferase | 2-C-methyl-D-erythritol 4-phosphate + CTP + H+ -> 4-(cytidine 5-diphospho)-2-C-methyl-D-erythritol + Diphosphate | cytosol | 2.7.7.60 | B767_RS0111690 | -
4-(cytidine 5-diphospho)-2-C-methyl-D-erythritol kinase | 4-(cytidine 5-diphospho)-2-C-methyl-D-erythritol + ATP -> 2-phospho-4-(cytidine 5-diphospho)-2-C-methyl-D-erythritol + ADP + H+ | cytosol | 2.7.1.148 | B767_RS0109650 | -
2-C-methyl-D-erythritol 2,4-cyclodiphosphate synthase | 2-phospho-4-(cytidine 5-diphospho)-2-C-methyl-D-erythritol -> 2-C-methyl-D-erythritol 2,4-cyclodiphosphate + CMP | cytosol | 4.6.1.12 | B767_RS0107015 | -
2C-methyl-D-erythritol 2,4 cyclodiphosphate dehydratase | 2-C-methyl-D-erythritol 2,4-cyclodiphosphate + NADH -> 1-hydroxy-2-methyl-2-(E)-butenyl 4-diphosphate + H2O + NAD+ | cytosol | 1.17.7.1 | B767_RS0119100 | -
1-hydroxy-2-methyl-2-(E)-butenyl 4-diphosphate reductase (dmpp) | 1-hydroxy-2-methyl-2-(E)-butenyl 4-diphosphate + H+ + NADH -> Dimethylallyl diphosphate + H2O + NAD+ | cytosol | 1.17.1.2 | B767_RS0114215 | -
4-hydroxy-3-methylbut-2-enyl diphosphate reductase (NADP), reversible | 1-hydroxy-2-methyl-2-(E)-butenyl 4-diphosphate + H+ + NADPH <-> Dimethylallyl diphosphate + H2O + NADP+ | cytosol | 1.17.1.2 | B767_RS0114215 | -
1-hydroxy-2-methyl-2-(E)-butenyl 4-diphosphate reductase (ipdp) | 1-hydroxy-2-methyl-2-(E)-butenyl 4-diphosphate + H+ + NADH -> H2O + Isopentenyl diphosphate + NAD+ | cytosol | 1.17.1.2 | B767_RS0114215 | -
all-trans-Heptaprenyltransferase | all-trans-Heptaprenyl diphosphate + Isopentenyl diphosphate -> all-trans-Octaprenyl diphosphate + Diphosphate | cytosol | 2.5.1.90 | - | -
trans-hexaprenyltranstransferase | all-trans-Hexaprenyl diphosphate + Isopentenyl diphosphate -> all-trans-Heptaprenyl diphosphate + Diphosphate | cytosol | 2.5.1.30 | - | -
Hexaprenyl-pyrophosphate-synthase | Farnesyl diphosphate + 3 Isopentenyl diphosphate -> all-trans-Hexaprenyl diphosphate + 3 Diphosphate | cytosol | 2.5.1.83 | - | -
isopentenyl-diphosphateNAD(P)+ oxidoreductase | 1-hydroxy-2-methyl-2-(E)-butenyl 4-diphosphate + H+ + NADPH -> H2O + Isopentenyl diphosphate + NADP+ | cytosol | 1.17.1.2 | B767_RS0114215 | -
solanesyl-diphosphate:4-hydroxybenzoate nonaprenyltransferase | 4-hydroxybenzoate + all-trans-Nonaprenyl diphosphate; solanesyl diphosphate <-> Nonaprenyl-4-hydroxybenzoate + Diphosphate | cytosol | - | B767_RS0110790 | -